A KEGG organism pathway
Organism: Pasteurella multocida subsp. multocida HN06 (Prokaryotes > Bacteria > other Gammaproteobacteria > Pasteurella)
Genes are placed on KEGG's reference pathway by orthology. The organism may not use every step.

Genes:
- PMCN06_2125: 5-formyltetrahydrofolate cyclo-ligase [K01934; EC 6.3.3.2]
- folA (PMCN06_1478): dihydrofolate reductase [K00287; EC 1.5.1.3]
- glyA (PMCN06_1071): serine hydroxymethyltransferase [K00600; EC 2.1.2.1]
- thyA (PMCN06_1227): thymidylate synthase [K00560; EC 2.1.1.45]

This pathway is Folate transport and metabolism - Pasteurella multocida subsp. multocida HN06.
KEGG pathway pmv04981
Class: Organismal Systems > Digestive system
